Protein Acetylation and Deacetylation in Bacteria|Methylcitrate cycle|Ketoisovalerate oxidoreductase|Pyruvate metabolism II: acetyl-CoA, acetogenesis from pyruvate in an organism or community that the file does not name
Subsystem of MEint2729Balanced (celawson87/reverseEcology), a genome-scale metabolic model of an organism or community that the file does not name. It holds 3 reactions and 1 gene.

- CoA + Acetate + H+ + ATP ⇌ Acetyl-CoA + PPi + AMP in the cytoplasm. Acetate:CoA ligase (AMP-forming) (EC 6.2.1.1), encoded by kb|g.236111.CDS.893.
- H+ + ATP + Propionate → PPi + Propionyladenylate in the cytoplasm. Propanoate:CoA ligase (AMP-forming) (EC 6.2.1.1, 6.2.1.17), encoded by kb|g.236111.CDS.893.
- CoA + Propionyladenylate → AMP + Propionyl-CoA in the cytoplasm. Propinol adenylate:CoA ligase (AMP-forming) (EC 6.2.1.1, 6.2.1.17), encoded by kb|g.236111.CDS.893.